Citrate cycle (TCA cycle) in Neorhizobium galegae bv. orientalis str. HAMBI 540
Subsystem of KBase model GCF_000731315.1, a genome-scale metabolic model of Neorhizobium galegae bv. orientalis str. HAMBI 540. It holds 11 reactions and 10 genes.
The model file names no subsystems; reactions are grouped by the subsystem or pathway that their identifiers have in BiGG, VMH, KEGG or MetaCyc, so a group may be only a fragment of its pathway.

1. (S)-malate:NAD+ oxidoreductase (rxn00248_c0), EC 1.1.1.299, 1.1.1.37
   NAD + L-Malate <-> NADH + Oxaloacetate + H+  (cytosol)
   Genes: mdh

2. acetyl-CoA:oxaloacetate C-acetyltransferase (thioester-hydrolysing) (rxn00256_c0), EC 2.3.3.1, 2.3.3.16, 2.3.3.3
   H2O + Acetyl-CoA + Oxaloacetate -> CoA + H+ + Citrate  (cytosol)
   Genes: gltA and RG540_RS09125

3. citrate hydro-lyase (cis-aconitate-forming) (rxn00974_c0), EC 4.2.1.3, 4.2.1.4
   Citrate <-> H2O + cis-Aconitate  (cytosol)
   Genes: acnA

4. isocitrate hydro-lyase (cis-aconitate-forming) (rxn01388_c0), EC 4.2.1.3
   Isocitrate <-> H2O + cis-Aconitate  (cytosol)
   Genes: acnA

5. Succinate:CoA ligase (ADP-forming) (rxn00285_c0), EC 6.2.1.5
   ATP + CoA + Succinate <-> ADP + Phosphate + Succinyl-CoA  (cytosol)
   Genes: sucC and sucD

6. succinyl-CoA:enzyme N6-(dihydrolipoyl)lysine S-succinyltransferase (rxn01872_c0), EC 2.3.1.61
   Succinyl-CoA + Dihydrolipoamide <-> CoA + S-Succinyldihydrolipoamide  (cytosol)
   Genes: odhB

7. 3-Carboxy-1-hydroxypropyl-ThPP:lipoamde (rxn02376_c0), EC 1.2.4.2
   Lipoamide + 3-Carboxy-1-hydroxypropyl-ThPP <-> TPP + S-Succinyldihydrolipoamide  (cytosol)
   Genes: RG540_RS18160

8. 2-Oxoglutarate:Thiamin diphosphate 2-oxidoreductase(decarboxylating (rxn00441_c0), EC 1.2.4.2
   2-Oxoglutarate + TPP + H+ -> CO2 + 3-Carboxy-1-hydroxypropyl-ThPP  (cytosol)
   Genes: RG540_RS18160

9. (S)-malate hydro-lyase (fumarate-forming) (rxn00799_c0), EC 4.2.1.2
   L-Malate <-> H2O + Fumarate  (cytosol)
   Genes: fumC

10. Isocitrate:NADP+ oxidoreductase (decarboxylating) (rxn01387_c0), EC 1.1.1.42
   NADP + Isocitrate <-> NADPH + H+ + Oxalosuccinate  (cytosol)
   Genes: RG540_RS07445

11. oxalosuccinate carboxy-lyase (2-oxoglutarate-forming) (rxn00199_c0), EC 1.1.1.42, 4.1.1.-
   H+ + Oxalosuccinate -> CO2 + 2-Oxoglutarate  (cytosol)
   Genes: RG540_RS07445